L-threonine degradation I in an organism or community that the file does not name
Subsystem of filtered-Reactions.tbl (DriesClose/Validation-PaRMMoSaHN), a genome-scale metabolic model of an organism or community that the file does not name. It holds 4 reactions and 6 genes.

reaction | equation | compartment | EC | gene rule | PMID
L-serine ammonia-lyase | L-Serine → Pyruvate + NH3 | cytosol | 4.3.1.19, 4.2.1.16 | KDHFCO_09000 and KDHFCO_09005 | -
propanoyl-CoA:phosphate propanoyltransferase | Phosphate + Propionyl-CoA ⇌ CoA + Propionyl phosphate | cytosol | 2.3.1.222 | KDHFCO_04030 | -
L-threonine ammonia-lyase (2-oxobutanoate-forming) | L-Threonine → NH3 + 2-Oxobutyrate | cytosol | 4.3.1.19, 4.2.1.16 | KDHFCO_06675 | -
ATP:branched-chain-fatty-acid 1-phosphotransferase | H+ + ATP + Isobutyrate ⇌ ADP + 2-Methylpropionyl phosphate | cytosol | 2.7.2.7, 2.7.2.1, 2.7.2.15, 2.7.2.14 | KDHFCO_11885 or KDHFCO_11890 | -

Genes: KDHFCO_09000, KDHFCO_09005, KDHFCO_04030, KDHFCO_06675, KDHFCO_11885, KDHFCO_11890